One subsystem of output_orthofinder_from_LF82 (PaulineGHG/aucomana), a genome-scale metabolic model of an organism or community that the file does not name: 4 reactions and 4 genes.

- a (3R)-3-hydroxydodecanoyl-[acp] + UDP-3-N-[(3R)-3-hydroxyhexanoyl]-α-3-amino-3-deoxy-D-glucosamine => UDP-2-N-[(3R)-3-hydroxydodecanoyl]-3-N-[(3R)-3-hydroxyhexanoyl]-α-3-amino-3-deoxy-D-glucosamine + a soluble [acyl-carrier protein] + H+ in the cytosol. UDP-3-O-[3-hydroxymyristoyl] glucosamine N-acyltransferase, encoded by UTI89_C0194.
- UDP-2-N-[(3R)-3-hydroxydodecanoyl]-3-N-[(3R)-3-hydroxyhexanoyl]-α-3-amino-3-deoxy-D-glucosamine + H2O => lipid X (Brucella) + UMP + 2 H+ in the cytosol. UDP-2,3-diacylglucosamine hydrolase, encoded by UTI89_C0553.
- lipid X (Brucella) + UDP-2-N-[(3R)-3-hydroxydodecanoyl]-3-N-[(3R)-3-hydroxyhexanoyl]-α-3-amino-3-deoxy-D-glucosamine => dephospho-lipid IVA (Brucella) + UDP + H+ in the cytosol. Lipid-A-disaccharide synthase, encoded by UTI89_C0197.
- dephospho-lipid IVA (Brucella) + ATP => lipid IVA (Brucella) + ADP + H+ in the cytosol. Tetraacyldisaccharide 4'-kinase, encoded by UTI89_C0986.

Genes: UTI89_C0194, UTI89_C0553, UTI89_C0197, UTI89_C0986

Subsystem: lipid IVA biosynthesis (2,3-diamino-2,3-dideoxy-D-glucopyranose-containing)